Glycine, serine, alanine, and threonine metabolism in an organism or community that the file does not name
Subsystem of E_siraeum (behzadk/ParaGEM), a genome-scale metabolic model of an organism or community that the file does not name. It holds 3 reactions and 2 genes.
The model file names no subsystems; reactions are grouped by the subsystem or pathway that their identifiers have in BiGG, VMH, KEGG or MetaCyc, so a group may be only a fragment of its pathway.

reaction | equation | compartment | EC | gene rule | PMID
HSDx | L-Homoserine + NAD+ <-> L-Aspartate 4-semialdehyde + H+ + NADH | cytosol | 1.1.1.3 | EDS01200_1 | -
L-allo-Threonine Aldolase | L-Allo-threonine -> Acetaldehyde + Glycine | cytosol | 4.1.2.5 | EDS01344_1 | -
Threonine aldolase | L-Threonine -> Acetaldehyde + Glycine | cytosol | 4.1.2.5 | EDS01344_1 | -

Genes: EDS01200_1, EDS01344_1